Tetracycline biosynthesis in Chlamydia trachomatis serovar B (strain TZ1A828/OT)
Subsystem of Path2Models BMID000000140368, a genome-scale metabolic model of Chlamydia trachomatis serovar B (strain TZ1A828/OT). It holds 1 reaction and 4 genes.
The model assigns no subsystems; reactions are grouped by the KEGG pathway of their KEGG reaction, so a group may be only a fragment of its pathway. Arrows are two-way because the pipeline did not curate directions.

1. Acetyl-CoA:carbon-dioxide ligase (ADP-forming), EC 6.4.1.2
   H(+) + malonyl-CoA(5-) + ADP + phosphate <=> acetyl-CoA(4-) + ATP + bicarbonate  (intracellular)
   Genes: CTB_1221 or CTB_1231 or CTB_2601 or CTB_2881